# Metabolic pathways - Rhodococcus opacus B4 (part 1 of 12)
KEGG pathway rop01100
Organism: Rhodococcus opacus B4 (Prokaryotes > Bacteria > Actinomycetota > Rhodococcus)
Derived from the reference map by orthology, which does not show that the pathway is active here.
Class: Pathway map

Fatty acid biosynthesis, elongation (module M00083, complete in this genome):
1) Acetyl-[acyl-carrier protein] + Malonyl-[acyl-carrier protein] <=> Acetoacetyl-[acp]. Acetyl-[acyl-carrier protein] + Malonyl-[acyl-carrier protein] <=> Acetoacetyl-[acp] + CO2 + Acyl-carrier protein (R04355, EC 2.3.1.-). Catalysed by fatty acid synthase, bacteria type: fas1 (ROP_11350).
2) Acetoacetyl-[acp] <=> (3R)-3-Hydroxybutanoyl-[acyl-carrier protein]. (3R)-3-Hydroxybutanoyl-[acyl-carrier protein] + NADP+ <=> Acetoacetyl-[acp] + NADPH + H+ (R04533, EC 1.1.1.100, 2.3.1.-). Catalysed by 3-oxoacyl-[acyl-carrier protein] reductase: ROP_13210, ROP_17920, ROP_20510, fabG (ROP_20570), ROP_23660, ROP_25690, ROP_26930, fabG (ROP_27250), ROP_34230, ROP_43960, ROP_45420, ROP_45820, fabG (ROP_46590), ROP_48640, ROP_49750, ROP_52490, ROP_pROB02-01890; fatty acid synthase, bacteria type: fas1.
3) (3R)-3-Hydroxybutanoyl-[acyl-carrier protein] <=> But-2-enoyl-[acyl-carrier protein]. (3R)-3-Hydroxybutanoyl-[acyl-carrier protein] <=> But-2-enoyl-[acyl-carrier protein] + H2O (R04428, EC 2.3.1.-). Catalysed by fatty acid synthase, bacteria type: fas1.
4) But-2-enoyl-[acyl-carrier protein] <=> Butyryl-[acp]. Butyryl-[acp] + NAD+ <=> But-2-enoyl-[acyl-carrier protein] + NADH + H+ (R04429, EC 2.3.1.-). Catalysed by fatty acid synthase, bacteria type: fas1.
5) Butyryl-[acp] + Malonyl-[acyl-carrier protein] <=> 3-Oxohexanoyl-[acp]. Butyryl-[acp] + Malonyl-[acyl-carrier protein] <=> 3-Oxohexanoyl-[acp] + CO2 + Acyl-carrier protein (R04952, EC 2.3.1.-). Catalysed by fatty acid synthase, bacteria type: fas1.
6) 3-Oxohexanoyl-[acp] <=> (3R)-3-Hydroxyhexanoyl-[acyl-carrier protein]. (3R)-3-Hydroxyhexanoyl-[acyl-carrier protein] + NADP+ <=> 3-Oxohexanoyl-[acp] + NADPH + H+ (R04953, EC 1.1.1.100, 2.3.1.-). Catalysed by 3-oxoacyl-[acyl-carrier protein] reductase: ROP_13210, ROP_17920, ROP_20510, fabG, ROP_23660, ROP_25690, ROP_26930, ROP_34230, ROP_43960, ROP_45420, ROP_45820, ROP_48640, ROP_49750, ROP_52490, ROP_pROB02-01890; fatty acid synthase, bacteria type: fas1.
7) (3R)-3-Hydroxyhexanoyl-[acyl-carrier protein] <=> trans-Hex-2-enoyl-[acp]. (3R)-3-Hydroxyhexanoyl-[acyl-carrier protein] <=> trans-Hex-2-enoyl-[acp] + H2O (R04954, EC 2.3.1.-). Catalysed by fatty acid synthase, bacteria type: fas1.
8) trans-Hex-2-enoyl-[acp] <=> Hexanoyl-[acp]. Hexanoyl-[acp] + NAD+ <=> trans-Hex-2-enoyl-[acp] + NADH + H+ (R04955, EC 2.3.1.-). Catalysed by fatty acid synthase, bacteria type: fas1.
9) Hexanoyl-[acp] + Malonyl-[acyl-carrier protein] <=> 3-Oxooctanoyl-[acp]. Hexanoyl-[acp] + Malonyl-[acyl-carrier protein] <=> 3-Oxooctanoyl-[acp] + CO2 + Acyl-carrier protein (R04957, EC 2.3.1.-). Catalysed by fatty acid synthase, bacteria type: fas1.
10) 3-Oxooctanoyl-[acp] <=> (3R)-3-Hydroxyoctanoyl-[acyl-carrier protein]. (3R)-3-Hydroxyoctanoyl-[acyl-carrier protein] + NADP+ <=> 3-Oxooctanoyl-[acp] + NADPH + H+ (R04536, EC 1.1.1.100, 2.3.1.-). Catalysed by 3-oxoacyl-[acyl-carrier protein] reductase: ROP_13210, ROP_17920, ROP_20510, fabG, ROP_23660, ROP_25690, ROP_26930, ROP_34230, ROP_43960, ROP_45420, ROP_45820, ROP_48640, ROP_49750, ROP_52490, ROP_pROB02-01890; fatty acid synthase, bacteria type: fas1.
11) (3R)-3-Hydroxyoctanoyl-[acyl-carrier protein] <=> trans-Oct-2-enoyl-[acp]. (3R)-3-Hydroxyoctanoyl-[acyl-carrier protein] <=> trans-Oct-2-enoyl-[acp] + H2O (R04537, EC 2.3.1.-). Catalysed by fatty acid synthase, bacteria type: fas1.
12) trans-Oct-2-enoyl-[acp] <=> Octanoyl-[acp]. Octanoyl-[acp] + NAD+ <=> trans-Oct-2-enoyl-[acp] + NADH + H+ (R04958, EC 2.3.1.-). Catalysed by fatty acid synthase, bacteria type: fas1.
13) Octanoyl-[acp] + Malonyl-[acyl-carrier protein] <=> 3-Oxodecanoyl-[acp]. Octanoyl-[acp] + Malonyl-[acyl-carrier protein] <=> 3-Oxodecanoyl-[acp] + CO2 + Acyl-carrier protein (R04960, EC 2.3.1.-). Catalysed by fatty acid synthase, bacteria type: fas1.
14) 3-Oxodecanoyl-[acp] <=> (3R)-3-Hydroxydecanoyl-[acyl-carrier protein]. (3R)-3-Hydroxydecanoyl-[acyl-carrier protein] + NADP+ <=> 3-Oxodecanoyl-[acp] + NADPH (R04534, EC 1.1.1.100, 2.3.1.-). Catalysed by 3-oxoacyl-[acyl-carrier protein] reductase: ROP_13210, ROP_17920, ROP_20510, fabG, ROP_23660, ROP_25690, ROP_26930, ROP_34230, ROP_43960, ROP_45420, ROP_45820, ROP_48640, ROP_49750, ROP_52490, ROP_pROB02-01890; fatty acid synthase, bacteria type: fas1.
15) (3R)-3-Hydroxydecanoyl-[acyl-carrier protein] <=> trans-Dec-2-enoyl-[acp]. (3R)-3-Hydroxydecanoyl-[acyl-carrier protein] <=> trans-Dec-2-enoyl-[acp] + H2O (R04535, EC 2.3.1.-). Catalysed by fatty acid synthase, bacteria type: fas1.
16) trans-Dec-2-enoyl-[acp] <=> Decanoyl-[acp]. Decanoyl-[acp] + NAD+ <=> trans-Dec-2-enoyl-[acp] + NADH + H+ (R04961, EC 2.3.1.-). Catalysed by fatty acid synthase, bacteria type: fas1.
17) Decanoyl-[acp] + Malonyl-[acyl-carrier protein] <=> 3-Oxododecanoyl-[acp]. Decanoyl-[acp] + Malonyl-[acyl-carrier protein] <=> 3-Oxododecanoyl-[acp] + CO2 + Acyl-carrier protein (R04963, EC 2.3.1.-). Catalysed by fatty acid synthase, bacteria type: fas1.
18) 3-Oxododecanoyl-[acp] <=> (3R)-3-Hydroxydodecanoyl-[acyl-carrier protein]. (3R)-3-Hydroxydodecanoyl-[acyl-carrier protein] + NADP+ <=> 3-Oxododecanoyl-[acp] + NADPH + H+ (R04964, EC 1.1.1.100, 2.3.1.-). Catalysed by 3-oxoacyl-[acyl-carrier protein] reductase: ROP_13210, ROP_17920, ROP_20510, fabG, ROP_23660, ROP_25690, ROP_26930, ROP_34230, ROP_43960, ROP_45420, ROP_45820, ROP_48640, ROP_49750, ROP_52490, ROP_pROB02-01890; fatty acid synthase, bacteria type: fas1.
19) (3R)-3-Hydroxydodecanoyl-[acyl-carrier protein] <=> trans-Dodec-2-enoyl-[acp]. (3R)-3-Hydroxydodecanoyl-[acyl-carrier protein] <=> trans-Dodec-2-enoyl-[acp] + H2O (R04965, EC 2.3.1.-). Catalysed by fatty acid synthase, bacteria type: fas1.
20) trans-Dodec-2-enoyl-[acp] <=> Dodecanoyl-[acyl-carrier protein]. Dodecanoyl-[acyl-carrier protein] + NAD+ <=> trans-Dodec-2-enoyl-[acp] + NADH + H+ (R04724, EC 2.3.1.-). Catalysed by fatty acid synthase, bacteria type: fas1.
21) Dodecanoyl-[acyl-carrier protein] + Malonyl-[acyl-carrier protein] <=> 3-Oxotetradecanoyl-[acp]. Dodecanoyl-[acyl-carrier protein] + Malonyl-[acyl-carrier protein] <=> 3-Oxotetradecanoyl-[acp] + CO2 + Acyl-carrier protein (R04726, EC 2.3.1.-). Catalysed by fatty acid synthase, bacteria type: fas1.
22) 3-Oxotetradecanoyl-[acp] <=> (3R)-3-Hydroxytetradecanoyl-[acyl-carrier protein]. (3R)-3-Hydroxytetradecanoyl-[acyl-carrier protein] + NADP+ <=> 3-Oxotetradecanoyl-[acp] + NADPH + H+ (R04566, EC 1.1.1.100, 2.3.1.-). Catalysed by 3-oxoacyl-[acyl-carrier protein] reductase: ROP_13210, ROP_17920, ROP_20510, fabG, ROP_23660, ROP_25690, ROP_26930, ROP_34230, ROP_43960, ROP_45420, ROP_45820, ROP_48640, ROP_49750, ROP_52490, ROP_pROB02-01890; fatty acid synthase, bacteria type: fas1.
23) (3R)-3-Hydroxytetradecanoyl-[acyl-carrier protein] <=> trans-Tetradec-2-enoyl-[acp]. (3R)-3-Hydroxytetradecanoyl-[acyl-carrier protein] <=> trans-Tetradec-2-enoyl-[acp] + H2O (R04568, EC 2.3.1.-). Catalysed by fatty acid synthase, bacteria type: fas1.
24) trans-Tetradec-2-enoyl-[acp] <=> Tetradecanoyl-[acp]. Tetradecanoyl-[acp] + NAD+ <=> trans-Tetradec-2-enoyl-[acp] + NADH + H+ (R04966, EC 2.3.1.-). Catalysed by fatty acid synthase, bacteria type: fas1.
25) Tetradecanoyl-[acp] + Malonyl-[acyl-carrier protein] <=> 3-Oxohexadecanoyl-[acp]. Tetradecanoyl-[acp] + Malonyl-[acyl-carrier protein] <=> 3-Oxohexadecanoyl-[acp] + CO2 + Acyl-carrier protein (R04968, EC 2.3.1.-). Catalysed by fatty acid synthase, bacteria type: fas1.
26) 3-Oxohexadecanoyl-[acp] <=> (3R)-3-Hydroxypalmitoyl-[acyl-carrier protein]. (3R)-3-Hydroxypalmitoyl-[acyl-carrier protein] + NADP+ <=> 3-Oxohexadecanoyl-[acp] + NADPH + H+ (R04543, EC 1.1.1.100, 2.3.1.-). Catalysed by 3-oxoacyl-[acyl-carrier protein] reductase: ROP_13210, ROP_17920, ROP_20510, fabG, ROP_23660, ROP_25690, ROP_26930, ROP_34230, ROP_43960, ROP_45420, ROP_45820, ROP_48640, ROP_49750, ROP_52490, ROP_pROB02-01890; fatty acid synthase, bacteria type: fas1.
27) (3R)-3-Hydroxypalmitoyl-[acyl-carrier protein] <=> trans-Hexadec-2-enoyl-[acp]. (3R)-3-Hydroxypalmitoyl-[acyl-carrier protein] <=> trans-Hexadec-2-enoyl-[acp] + H2O (R04544, EC 2.3.1.-). Catalysed by fatty acid synthase, bacteria type: fas1.
28) trans-Hexadec-2-enoyl-[acp] <=> Hexadecanoyl-[acp]. Hexadecanoyl-[acp] + NAD+ <=> trans-Hexadec-2-enoyl-[acp] + NADH + H+ (R04969, EC 2.3.1.-). Catalysed by fatty acid synthase, bacteria type: fas1.

beta-Oxidation (module M00087, complete in this genome):
1) Palmitoyl-CoA <=> trans-Hexadec-2-enoyl-CoA. Palmitoyl-CoA + FAD <=> trans-Hexadec-2-enoyl-CoA + FADH2 (R01279, EC 1.3.3.6, 1.3.8.7, 1.3.8.8). Catalysed by acyl-CoA oxidase: ROP_17180; acyl-CoA dehydrogenase: ROP_12100, fadE (ROP_15530), fadE (ROP_16150), ROP_20530, fadE (ROP_25370), fadE (ROP_25380), fadE (ROP_26210), fadE (ROP_28210), ROP_30710, ROP_31140, ROP_34110, ROP_38350, fadE (ROP_45810), ROP_46100, ROP_48460, fadE (ROP_57790), ROP_58190, ROP_59580, fadE (ROP_64540), ROP_66650, ROP_71350, ROP_71810; long-chain-acyl-CoA dehydrogenase: fadE (ROP_20090), fadE (ROP_23650), fadE (ROP_23790), fadE (ROP_38240), fadE (ROP_67730), fadE (ROP_pROB02-01020).
2) trans-Hexadec-2-enoyl-CoA <=> (S)-3-Hydroxyhexadecanoyl-CoA. (S)-3-Hydroxyhexadecanoyl-CoA <=> trans-Hexadec-2-enoyl-CoA + H2O (R04738, EC 4.2.1.17). Catalysed by enoyl-CoA hydratase: echA (ROP_12410), echA (ROP_44960), ROP_65060; 3-hydroxyacyl-CoA dehydrogenase / enoyl-CoA hydratase / 3-hydroxybutyryl-CoA epimerase: fadB (ROP_25300), fadB (ROP_41320).
3) (S)-3-Hydroxyhexadecanoyl-CoA <=> 3-Oxopalmitoyl-CoA. (S)-3-Hydroxyhexadecanoyl-CoA + NAD+ <=> 3-Oxopalmitoyl-CoA + NADH + H+ (R04737, EC 1.1.1.35). Catalysed by 3-hydroxyacyl-CoA dehydrogenase / enoyl-CoA hydratase / 3-hydroxybutyryl-CoA epimerase: fadB; 3-hydroxyacyl-CoA dehydrogenase: fadB (ROP_26130).
4) 3-Oxopalmitoyl-CoA <=> Tetradecanoyl-CoA + Acetyl-CoA. Tetradecanoyl-CoA + Acetyl-CoA <=> CoA + 3-Oxopalmitoyl-CoA (R03991, EC 2.3.1.16). Catalysed by acetyl-CoA acyltransferase: ROP_45440, ROP_46510, ROP_47770, ROP_58770, ROP_pROB02-01400, ROP_20070, ROP_24630, ROP_26220, ROP_38200, ROP_45830, ROP_51260, fadA (ROP_68380), ROP_pROB02-01010.
5) Tetradecanoyl-CoA <=> trans-Tetradec-2-enoyl-CoA. Tetradecanoyl-CoA + FAD <=> trans-Tetradec-2-enoyl-CoA + FADH2 (R03990, EC 1.3.3.6, 1.3.8.7, 1.3.8.8). Catalysed by acyl-CoA oxidase: ROP_17180; acyl-CoA dehydrogenase: ROP_12100, fadE, ROP_20530, ROP_30710, ROP_31140, ROP_34110, ROP_38350, ROP_46100, ROP_48460, ROP_58190, ROP_59580, ROP_66650, ROP_71350, ROP_71810; long-chain-acyl-CoA dehydrogenase: fadE.
6) trans-Tetradec-2-enoyl-CoA <=> (S)-3-Hydroxytetradecanoyl-CoA. (S)-3-Hydroxytetradecanoyl-CoA <=> trans-Tetradec-2-enoyl-CoA + H2O (R04740, EC 4.2.1.17). Catalysed by enoyl-CoA hydratase: echA, ROP_65060; 3-hydroxyacyl-CoA dehydrogenase / enoyl-CoA hydratase / 3-hydroxybutyryl-CoA epimerase: fadB.
7) (S)-3-Hydroxytetradecanoyl-CoA <=> 3-Oxotetradecanoyl-CoA. (S)-3-Hydroxytetradecanoyl-CoA + NAD+ <=> 3-Oxotetradecanoyl-CoA + NADH (R04739, EC 1.1.1.35). Catalysed by 3-hydroxyacyl-CoA dehydrogenase / enoyl-CoA hydratase / 3-hydroxybutyryl-CoA epimerase: fadB; 3-hydroxyacyl-CoA dehydrogenase: fadB.
8) 3-Oxotetradecanoyl-CoA <=> Lauroyl-CoA + Acetyl-CoA. Lauroyl-CoA + Acetyl-CoA <=> CoA + 3-Oxotetradecanoyl-CoA (R03858, EC 2.3.1.16). Catalysed by acetyl-CoA acyltransferase: ROP_45440, ROP_46510, ROP_47770, ROP_58770, ROP_pROB02-01400, ROP_20070, ROP_24630, ROP_26220, ROP_38200, ROP_45830, ROP_51260, fadA, ROP_pROB02-01010.
9) Lauroyl-CoA <=> 2-trans-Dodecenoyl-CoA. Lauroyl-CoA + FAD <=> 2-trans-Dodecenoyl-CoA + FADH2 (R03857, EC 1.3.3.6, 1.3.8.7, 1.3.8.8). Catalysed by acyl-CoA oxidase: ROP_17180; acyl-CoA dehydrogenase: ROP_12100, fadE, ROP_20530, ROP_30710, ROP_31140, ROP_34110, ROP_38350, ROP_46100, ROP_48460, ROP_58190, ROP_59580, ROP_66650, ROP_71350, ROP_71810; long-chain-acyl-CoA dehydrogenase: fadE.
10) 2-trans-Dodecenoyl-CoA <=> (S)-3-Hydroxydodecanoyl-CoA. (S)-3-Hydroxydodecanoyl-CoA <=> 2-trans-Dodecenoyl-CoA + H2O (R04170, EC 4.2.1.17). Catalysed by enoyl-CoA hydratase: echA, ROP_65060; 3-hydroxyacyl-CoA dehydrogenase / enoyl-CoA hydratase / 3-hydroxybutyryl-CoA epimerase: fadB.
11) (S)-3-Hydroxydodecanoyl-CoA <=> 3-Oxododecanoyl-CoA. (S)-3-Hydroxydodecanoyl-CoA + NAD+ <=> 3-Oxododecanoyl-CoA + NADH + H+ (R04741, EC 1.1.1.35). Catalysed by 3-hydroxyacyl-CoA dehydrogenase / enoyl-CoA hydratase / 3-hydroxybutyryl-CoA epimerase: fadB; 3-hydroxyacyl-CoA dehydrogenase: fadB.
12) 3-Oxododecanoyl-CoA <=> Decanoyl-CoA + Acetyl-CoA. Decanoyl-CoA + Acetyl-CoA <=> CoA + 3-Oxododecanoyl-CoA (R04742, EC 2.3.1.16). Catalysed by acetyl-CoA acyltransferase: ROP_45440, ROP_46510, ROP_47770, ROP_58770, ROP_pROB02-01400, ROP_20070, ROP_24630, ROP_26220, ROP_38200, ROP_45830, ROP_51260, fadA, ROP_pROB02-01010.
13) Decanoyl-CoA <=> trans-Dec-2-enoyl-CoA. Decanoyl-CoA + FAD <=> trans-Dec-2-enoyl-CoA + FADH2 (R04754, EC 1.3.3.6, 1.3.8.7, 1.3.8.8). Catalysed by acyl-CoA oxidase: ROP_17180; acyl-CoA dehydrogenase: ROP_12100, fadE, ROP_20530, ROP_30710, ROP_31140, ROP_34110, ROP_38350, ROP_46100, ROP_48460, ROP_58190, ROP_59580, ROP_66650, ROP_71350, ROP_71810; long-chain-acyl-CoA dehydrogenase: fadE.
14) trans-Dec-2-enoyl-CoA <=> (S)-Hydroxydecanoyl-CoA. (S)-Hydroxydecanoyl-CoA <=> trans-Dec-2-enoyl-CoA + H2O (R04744, EC 4.2.1.17). Catalysed by enoyl-CoA hydratase: echA, ROP_65060; 3-hydroxyacyl-CoA dehydrogenase / enoyl-CoA hydratase / 3-hydroxybutyryl-CoA epimerase: fadB.
15) (S)-Hydroxydecanoyl-CoA <=> 3-Oxodecanoyl-CoA. (S)-Hydroxydecanoyl-CoA + NAD+ <=> 3-Oxodecanoyl-CoA + NADH + H+ (R04743, EC 1.1.1.35). Catalysed by 3-hydroxyacyl-CoA dehydrogenase: fadB.
16) 3-Oxodecanoyl-CoA <=> Octanoyl-CoA + Acetyl-CoA. Octanoyl-CoA + Acetyl-CoA <=> CoA + 3-Oxodecanoyl-CoA (R03778, EC 2.3.1.16). Catalysed by acetyl-CoA acyltransferase: ROP_45440, ROP_46510, ROP_47770, ROP_58770, ROP_pROB02-01400, ROP_20070, ROP_24630, ROP_26220, ROP_38200, ROP_45830, ROP_51260, fadA, ROP_pROB02-01010.
17) Octanoyl-CoA <=> trans-Oct-2-enoyl-CoA. Octanoyl-CoA + FAD <=> trans-Oct-2-enoyl-CoA + FADH2 (R03777, EC 1.3.3.6, 1.3.8.7, 1.3.8.8). Catalysed by acyl-CoA oxidase: ROP_17180; acyl-CoA dehydrogenase: ROP_12100, fadE, ROP_20530, ROP_30710, ROP_31140, ROP_34110, ROP_38350, ROP_46100, ROP_48460, ROP_58190, ROP_59580, ROP_66650, ROP_71350, ROP_71810; long-chain-acyl-CoA dehydrogenase: fadE.
18) trans-Oct-2-enoyl-CoA <=> (S)-3-Hydroxyoctanoyl-CoA. (S)-3-Hydroxyoctanoyl-CoA <=> trans-Oct-2-enoyl-CoA + H2O (R04746, EC 4.2.1.17). Catalysed by enoyl-CoA hydratase: echA, ROP_65060; 3-hydroxyacyl-CoA dehydrogenase / enoyl-CoA hydratase / 3-hydroxybutyryl-CoA epimerase: fadB.
19) (S)-3-Hydroxyoctanoyl-CoA <=> 3-Oxooctanoyl-CoA. (S)-3-Hydroxyoctanoyl-CoA + NAD+ <=> 3-Oxooctanoyl-CoA + NADH + H+ (R04745, EC 1.1.1.35). Catalysed by 3-hydroxyacyl-CoA dehydrogenase / enoyl-CoA hydratase / 3-hydroxybutyryl-CoA epimerase: fadB; 3-hydroxyacyl-CoA dehydrogenase: fadB.
20) 3-Oxooctanoyl-CoA <=> Hexanoyl-CoA + Acetyl-CoA. Hexanoyl-CoA + Acetyl-CoA <=> CoA + 3-Oxooctanoyl-CoA (R04747, EC 2.3.1.16). Catalysed by acetyl-CoA acyltransferase: ROP_45440, ROP_46510, ROP_47770, ROP_58770, ROP_pROB02-01400, ROP_20070, ROP_24630, ROP_26220, ROP_38200, ROP_45830, ROP_51260, fadA, ROP_pROB02-01010.
21) Hexanoyl-CoA <=> trans-Hex-2-enoyl-CoA. Hexanoyl-CoA + FAD <=> trans-Hex-2-enoyl-CoA + FADH2 (R04751, EC 1.3.3.6, 1.3.8.7, 1.3.8.8). Catalysed by acyl-CoA oxidase: ROP_17180; acyl-CoA dehydrogenase: ROP_12100, fadE, ROP_20530, ROP_30710, ROP_31140, ROP_34110, ROP_38350, ROP_46100, ROP_48460, ROP_58190, ROP_59580, ROP_66650, ROP_71350, ROP_71810; long-chain-acyl-CoA dehydrogenase: fadE.
22) trans-Hex-2-enoyl-CoA <=> (S)-Hydroxyhexanoyl-CoA. (S)-Hydroxyhexanoyl-CoA <=> trans-Hex-2-enoyl-CoA + H2O (R04749, EC 4.2.1.17). Catalysed by enoyl-CoA hydratase: echA, ROP_65060; 3-hydroxyacyl-CoA dehydrogenase / enoyl-CoA hydratase / 3-hydroxybutyryl-CoA epimerase: fadB.
23) (S)-Hydroxyhexanoyl-CoA <=> 3-Oxohexanoyl-CoA. (S)-Hydroxyhexanoyl-CoA + NAD+ <=> 3-Oxohexanoyl-CoA + NADH + H+ (R04748, EC 1.1.1.35). Catalysed by 3-hydroxyacyl-CoA dehydrogenase / enoyl-CoA hydratase / 3-hydroxybutyryl-CoA epimerase: fadB; 3-hydroxyacyl-CoA dehydrogenase: fadB.
24) 3-Oxohexanoyl-CoA <=> Butanoyl-CoA + Acetyl-CoA. Acetyl-CoA + Butanoyl-CoA <=> CoA + 3-Oxohexanoyl-CoA (R01177, EC 2.3.1.16, 2.3.1.9). Catalysed by acetyl-CoA C-acetyltransferase: pcaF (ROP_10560), ROP_11670, ROP_15540, ROP_17880, ROP_22440, ROP_24610, fadA (ROP_25310), ROP_27190, ROP_27210, ROP_30620, ROP_32540, ROP_37620, fadA (ROP_41310), ROP_45440, ROP_46510, ROP_46530, ROP_47770, ROP_47820, fadA (ROP_52500), ROP_52980, ROP_53020, ROP_53920, ROP_58770, ROP_59020, ROP_71760, ROP_pROB02-01400; acetyl-CoA acyltransferase: ROP_45440, ROP_46510, ROP_47770, ROP_58770, ROP_pROB02-01400, ROP_20070, ROP_24630, ROP_26220, ROP_38200, ROP_45830, ROP_51260, fadA, ROP_pROB02-01010.
25) Butanoyl-CoA <=> Crotonoyl-CoA. Butanoyl-CoA + FAD <=> FADH2 + Crotonoyl-CoA (R01175, EC 1.3.3.6, 1.3.8.7). Catalysed by acyl-CoA oxidase: ROP_17180; acyl-CoA dehydrogenase: ROP_12100, fadE, ROP_20530, ROP_30710, ROP_31140, ROP_34110, ROP_38350, ROP_46100, ROP_48460, ROP_58190, ROP_59580, ROP_66650, ROP_71350, ROP_71810.
26) Crotonoyl-CoA <=> (S)-3-Hydroxybutanoyl-CoA. (S)-3-Hydroxybutanoyl-CoA <=> Crotonoyl-CoA + H2O (R03026, EC 4.2.1.150, 4.2.1.17). Catalysed by enoyl-CoA hydratase: echA, ROP_65060; short-chain-enoyl-CoA hydratase: ROP_34290, ROP_pROB02-01500; 3-hydroxyacyl-CoA dehydrogenase / enoyl-CoA hydratase / 3-hydroxybutyryl-CoA epimerase: fadB.
27) (S)-3-Hydroxybutanoyl-CoA <=> Acetoacetyl-CoA. (S)-3-Hydroxybutanoyl-CoA + NAD+ <=> Acetoacetyl-CoA + NADH + H+ (R01975, EC 1.1.1.35). Catalysed by 3-hydroxyacyl-CoA dehydrogenase / enoyl-CoA hydratase / 3-hydroxybutyryl-CoA epimerase: fadB; 3-hydroxyacyl-CoA dehydrogenase: fadB.
28) Acetoacetyl-CoA <=> Acetyl-CoA. 2 Acetyl-CoA <=> CoA + Acetoacetyl-CoA (R00238, EC 2.3.1.16, 2.3.1.9). Catalysed by acetyl-CoA C-acetyltransferase: pcaF, ROP_11670, ROP_15540, ROP_17880, ROP_22440, ROP_24610, fadA, ROP_27190, ROP_27210, ROP_30620, ROP_32540, ROP_37620, ROP_45440, ROP_46510, ROP_46530, ROP_47770, ROP_47820, ROP_52980, ROP_53020, ROP_53920, ROP_58770, ROP_59020, ROP_71760, ROP_pROB02-01400; acetyl-CoA acyltransferase: ROP_45440, ROP_46510, ROP_47770, ROP_58770, ROP_pROB02-01400, ROP_20070, ROP_24630, ROP_26220, ROP_38200, ROP_45830, ROP_51260, fadA, ROP_pROB02-01010.

Citrate cycle (TCA cycle, Krebs cycle) (module M00009, complete in this genome):
1) Acetyl-CoA + Oxaloacetate <=> Citrate. Citrate + CoA <=> Acetyl-CoA + H2O + Oxaloacetate (R00351, EC 2.3.3.1, 2.3.3.5). Catalysed by citrate synthase: prpC (ROP_30450), ROP_50540, gltA (ROP_50580).
2) Citrate <=> Isocitrate. Citrate <=> cis-Aconitate + H2O (R01325, EC 4.2.1.3). Catalysed by aconitate hydratase: acn (ROP_00660), ROP_21110, acn (ROP_69950). Then: Isocitrate <=> cis-Aconitate + H2O (R01900, EC 4.2.1.3). Catalysed by aconitate hydratase: acn, ROP_21110. Alternatively: Citrate <=> Isocitrate (R01324, EC 4.2.1.3). Catalysed by aconitate hydratase: acn, ROP_21110.
3) Isocitrate <=> 2-Oxoglutarate. Isocitrate + NADP+ <=> Oxalosuccinate + NADPH + H+ (R01899, EC 1.1.1.42). Catalysed by isocitrate dehydrogenase: icd (ROP_47620), icd (ROP_62970). Then: Oxalosuccinate <=> 2-Oxoglutarate + CO2 (R00268, EC 1.1.1.42). Catalysed by isocitrate dehydrogenase: icd. Alternatively: Isocitrate + NADP+ <=> 2-Oxoglutarate + CO2 + NADPH + H+ (R00267, EC 1.1.1.42). Catalysed by isocitrate dehydrogenase: icd.
4) 2-Oxoglutarate + Enzyme N6-(lipoyl)lysine => [Dihydrolipoyllysine-residue succinyltransferase] S-succinyldihydrolipoyllysine. 2-Oxoglutarate + Thiamin diphosphate <=> 3-Carboxy-1-hydroxypropyl-ThPP + CO2 (R00621, EC 1.2.4.2). Catalysed by multifunctional 2-oxoglutarate metabolism enzyme: sucA (ROP_60710). Then: 3-Carboxy-1-hydroxypropyl-ThPP + Enzyme N6-(lipoyl)lysine <=> [Dihydrolipoyllysine-residue succinyltransferase] S-succinyldihydrolipoyllysine + Thiamin diphosphate (R03316, EC 1.2.4.2). Catalysed by multifunctional 2-oxoglutarate metabolism enzyme: sucA. Alternatively: 2-Oxoglutarate + Enzyme N6-(lipoyl)lysine <=> [Dihydrolipoyllysine-residue succinyltransferase] S-succinyldihydrolipoyllysine + CO2 (R01700, EC 1.2.4.2). Catalysed by multifunctional 2-oxoglutarate metabolism enzyme: sucA.
5) [Dihydrolipoyllysine-residue succinyltransferase] S-succinyldihydrolipoyllysine => Succinyl-CoA + Enzyme N6-(dihydrolipoyl)lysine. Succinyl-CoA + Enzyme N6-(dihydrolipoyl)lysine <=> CoA + [Dihydrolipoyllysine-residue succinyltransferase] S-succinyldihydrolipoyllysine (R02570, EC 2.3.1.61). Catalysed by 2-oxoglutarate dehydrogenase E2 component (dihydrolipoamide succinyltransferase): ROP_36120, ROP_72240; multifunctional 2-oxoglutarate metabolism enzyme: sucA.
6) Enzyme N6-(dihydrolipoyl)lysine <=> Enzyme N6-(lipoyl)lysine. Enzyme N6-(dihydrolipoyl)lysine + NAD+ <=> Enzyme N6-(lipoyl)lysine + NADH + H+ (R07618, EC 1.8.1.4). Catalysed by dihydrolipoyl dehydrogenase: lpd (ROP_18580), lpd (ROP_26490), lpd (ROP_29090).
  Alternative to steps 4-5: 2-Oxoglutarate <=> Succinyl-CoA. 2 Reduced ferredoxin + Succinyl-CoA + CO2 + 2 H+ <=> 2 Oxidized ferredoxin + 2-Oxoglutarate + CoA (R01197, EC 1.2.7.11, 1.2.7.3). Catalysed by 2-oxoglutarate/2-oxoacid ferredoxin oxidoreductase subunit alpha: ROP_21040, ROP_71780; 2-oxoglutarate/2-oxoacid ferredoxin oxidoreductase subunit beta: ROP_21030, ROP_71790.
7) Succinyl-CoA <=> Succinate. ATP + Succinate + CoA <=> ADP + Orthophosphate + Succinyl-CoA (R00405, EC 6.2.1.5). Catalysed by succinyl-CoA synthetase alpha subunit: sucD (ROP_56430); succinyl-CoA synthetase beta subunit: sucC (ROP_56420).
8) Succinate <=> Fumarate. Quinone + Succinate <=> Hydroquinone + Fumarate (R02164, EC 1.3.5.1). Catalysed by succinate dehydrogenase flavoprotein subunit: ROP_07760, sdhA (ROP_63050); succinate dehydrogenase iron-sulfur subunit: sdhB (ROP_00670), ROP_07750, sdhB (ROP_63040); succinate dehydrogenase cytochrome b subunit: sdhC (ROP_63070); succinate dehydrogenase membrane anchor subunit: sdhD (ROP_63060).
9) Fumarate <=> (S)-Malate. (S)-Malate <=> Fumarate + H2O (R01082, EC 4.2.1.2). Catalysed by fumarate hydratase, class I: ROP_59610; fumarate hydratase, class II: fumC (ROP_59260).
10) (S)-Malate <=> Oxaloacetate. (S)-Malate + NAD+ <=> Oxaloacetate + NADH + H+ (R00342, EC 1.1.1.37). Catalysed by malate dehydrogenase: mdh (ROP_63030). Alternatively: (S)-Malate + Quinone <=> Oxaloacetate + Hydroquinone (R00361, EC 1.1.5.4). Catalysed by malate dehydrogenase (quinone): mqo (ROP_66470).

Meromycolic acid biosynthesis, initiation and elongation FAS II (KasA) (module M00885, complete in this genome):
1) Acetyl-CoA <=> Malonyl-CoA. ATP + Acetyl-CoA + HCO3- <=> ADP + Orthophosphate + Malonyl-CoA (R00742, EC 6.4.1.2). Catalysed by acetyl-CoA carboxylase, biotin carboxylase subunit: accC (ROP_29700); acetyl-CoA carboxylase biotin carboxyl carrier protein: accB (ROP_29710), ROP_64040; acetyl-CoA/propionyl-CoA/long-chain acyl-CoA carboxylase, biotin carboxylase, biotin carboxyl carrier protein: accA (ROP_31190), accA (ROP_35620), accA (ROP_63450); acetyl-CoA/propionyl-CoA carboxylase carboxyl transferase subunit: pccB (ROP_09250).
2) Malonyl-CoA + Acyl-carrier protein <=> Malonyl-[acyl-carrier protein]. Malonyl-CoA + Acyl-carrier protein <=> CoA + Malonyl-[acyl-carrier protein] (R01626, EC 2.3.1.39, 2.3.1.-). Catalysed by [acyl-carrier-protein] S-malonyltransferase: fabD (ROP_09220); fatty acid synthase, bacteria type: fas1.
3) Long-chain acyl-CoA + Malonyl-[acyl-carrier protein] => Long-chain 3-oxoacyl-[acyl-carrier protein]. Long-chain acyl-CoA + Malonyl-[acyl-carrier protein] <=> Long-chain 3-oxoacyl-[acyl-carrier protein] + CoA + CO2 (R13257, EC 2.3.1.301). Catalysed by mycobacterial beta-ketoacyl-[acyl-carrier protein] synthase III: fabH (ROP_52560).
4) From the product of step 2: Long-chain acyl-[acyl-carrier protein] + Malonyl-[acyl-carrier protein] => Long-chain 3-oxoacyl-[acyl-carrier protein]. Long-chain acyl-[acyl-carrier protein] + Malonyl-[acyl-carrier protein] <=> Long-chain 3-oxoacyl-[acyl-carrier protein] + CO2 + Acyl-carrier protein (R13258, EC 2.3.1.293). Catalysed by meromycolic acid 3-oxoacyl-[acyl-carrier protein] synthase I: fabF (ROP_09240), fabF (ROP_12330).
5) Long-chain 3-oxoacyl-[acyl-carrier protein] => Long-chain (3R)-3-hydroxyacyl-[acyl-carrier protein]. Long-chain (3R)-3-hydroxyacyl-[acyl-carrier protein] + NADP+ <=> Long-chain 3-oxoacyl-[acyl-carrier protein] + NADPH + H+ (R13259, EC 1.1.1.-). Catalysed by meromycolic acid 3-oxoacyl-[acyl-carrier protein] reductase: fabG (ROP_70010).
6) Long-chain (3R)-3-hydroxyacyl-[acyl-carrier protein] => Long-chain trans-2-enoyl-[acyl-carrier protein]. Long-chain (3R)-3-hydroxyacyl-[acyl-carrier protein] <=> Long-chain trans-2-enoyl-[acyl-carrier protein] + H2O (R13260, EC 4.2.1.-). Catalysed by meromycolic acid (3R)-3-hydroxyacyl-[acyl-carrier protein] dehydratase HadA: hadA (ROP_16610); meromycolic acid (3R)-3-hydroxyacyl-[acyl-carrier protein] dehydratase HadB: hadB (ROP_16600).
7) Long-chain trans-2-enoyl-[acyl-carrier protein] => Long-chain acyl-[acyl-carrier protein]. Long-chain acyl-[acyl-carrier protein] + NAD+ <=> Long-chain trans-2-enoyl-[acyl-carrier protein] + NADH + H+ (R13261, EC 1.3.1.118). Catalysed by meromycolic acid enoyl-[acyl-carrier protein] reductase: fabI (ROP_70020).
8) From the product of step 2: Very-long-chain acyl-[acyl-carrier protein] + Malonyl-[acyl-carrier protein] => Very-long-chain 3-oxoacyl-[acyl-carrier protein]. Very-long-chain acyl-[acyl-carrier protein] + Malonyl-[acyl-carrier protein] <=> Very-long-chain 3-oxoacyl-[acyl-carrier protein] + CO2 + Acyl-carrier protein (R13262, EC 2.3.1.293). Catalysed by meromycolic acid 3-oxoacyl-[acyl-carrier protein] synthase I: fabF.
9) Very-long-chain 3-oxoacyl-[acyl-carrier protein] => Very-long-chain (3R)-3-hydroxyacyl-[acyl-carrier protein]. Very-long-chain (3R)-3-hydroxyacyl-[acyl-carrier protein] + NADP+ <=> Very-long-chain 3-oxoacyl-[acyl-carrier protein] + NADPH + H+ (R13263, EC 1.1.1.-). Catalysed by meromycolic acid 3-oxoacyl-[acyl-carrier protein] reductase: fabG.
10) Very-long-chain (3R)-3-hydroxyacyl-[acyl-carrier protein] => Very-long-chain trans-2-enoyl-[acyl-carrier protein]. Very-long-chain (3R)-3-hydroxyacyl-[acyl-carrier protein] <=> Very-long-chain trans-2-enoyl-[acyl-carrier protein] + H2O (R13264, EC 4.2.1.-). Catalysed by meromycolic acid (3R)-3-hydroxyacyl-[acyl-carrier protein] dehydratase HadA: hadA; meromycolic acid (3R)-3-hydroxyacyl-[acyl-carrier protein] dehydratase HadB: hadB.
11) Very-long-chain trans-2-enoyl-[acyl-carrier protein] => Very-long-chain acyl-[acyl-carrier protein]. Very-long-chain acyl-[acyl-carrier protein] + NAD+ <=> Very-long-chain trans-2-enoyl-[acyl-carrier protein] + NADH + H+ (R13265, EC 1.3.1.118). Catalysed by meromycolic acid enoyl-[acyl-carrier protein] reductase: fabI.
12) From the product of step 2: Ultra-long-chain mono-unsaturated acyl-[acyl-carrier protein] + Malonyl-[acyl-carrier protein] <=> Ultra-long-chain mono-unsaturated 3-oxo-fatty acyl-[acyl-carrier protein]. Ultra-long-chain mono-unsaturated acyl-[acyl-carrier protein] + Malonyl-[acyl-carrier protein] <=> Ultra-long-chain mono-unsaturated 3-oxo-fatty acyl-[acyl-carrier protein] + CO2 + Acyl-carrier protein (R13266, EC 2.3.1.293). Catalysed by meromycolic acid 3-oxoacyl-[acyl-carrier protein] synthase I: fabF.
13) Ultra-long-chain mono-unsaturated 3-oxo-fatty acyl-[acyl-carrier protein] <=> Ultra-long-chain mono-unsaturated (3R)-3-hydroxyacyl-[acyl-carrier protein]. Ultra-long-chain mono-unsaturated (3R)-3-hydroxyacyl-[acyl-carrier protein] + NADP+ <=> Ultra-long-chain mono-unsaturated 3-oxo-fatty acyl-[acyl-carrier protein] + NADPH + H+ (R13267, EC 1.1.1.-). Catalysed by meromycolic acid 3-oxoacyl-[acyl-carrier protein] reductase: fabG.
14) Ultra-long-chain mono-unsaturated (3R)-3-hydroxyacyl-[acyl-carrier protein] <=> Ultra-long-chain mono-unsaturated trans-2-enoyl-[acyl-carrier protein]. Ultra-long-chain mono-unsaturated (3R)-3-hydroxyacyl-[acyl-carrier protein] <=> Ultra-long-chain mono-unsaturated trans-2-enoyl-[acyl-carrier protein] + H2O (R13268, EC 4.2.1.-). Catalysed by meromycolic acid (3R)-3-hydroxyacyl-[acyl-carrier protein] dehydratase HadA: hadA; meromycolic acid (3R)-3-hydroxyacyl-[acyl-carrier protein] dehydratase HadB: hadB.
15) Ultra-long-chain mono-unsaturated trans-2-enoyl-[acyl-carrier protein] <=> Ultra-long-chain mono-unsaturated acyl-[acyl-carrier protein]. Ultra-long-chain mono-unsaturated acyl-[acyl-carrier protein] + NAD+ <=> Ultra-long-chain mono-unsaturated trans-2-enoyl-[acyl-carrier protein] + NADH + H+ (R13269, EC 1.3.1.118). Catalysed by meromycolic acid enoyl-[acyl-carrier protein] reductase: fabI.

Tetrahydrofolate biosynthesis, GTP => THF (module M00126, complete in this genome):
1) GTP <=> Formamidopyrimidine nucleoside triphosphate. GTP + H2O <=> Formamidopyrimidine nucleoside triphosphate (R00428, EC 3.5.4.16). Catalysed by GTP cyclohydrolase IA: folE (ROP_00790), folE (ROP_43240), folE (ROP_53730).
